One subsystem of 163 (emmaatlls/git_repository_emma), a genome-scale metabolic model of an organism or community that the file does not name: 3 reactions and 5 genes.
The model file names no subsystems; reactions are grouped by the subsystem or pathway that their identifiers have in BiGG, VMH, KEGG or MetaCyc, so a group may be only a fragment of its pathway.

1. BEF
   Betaine aldehyde + Flavin adenine dinucleotide oxidized + H2O => Flavin adenine dinucleotide reduced + Glycine betaine + H+  (cytosol)
   Genes: PLDIME_04432

2. Betaine-aldehyde dehydrogenase, EC 1.2.1.8
   Betaine aldehyde + H2O + Nicotinamide adenine dinucleotide => Glycine betaine + 2 H+ + Nicotinamide adenine dinucleotide - reduced  (cytosol)
   Genes: PLDIME_02652 or PLDIME_03459 or PLDIME_05667

3. L-cysteine, EC 4.2.1.22, 4.4.1.1
   Hydrogen sulfide + L-Serine <=> L-Cysteine + H2O  (cytosol)
   Genes: PLDIME_04489

Subsystem: Glycine, serine and threonine metabolism